# Cardiolipin Biosynthesis CL(14:1(9Z)/14:1(9Z)/20:1(11Z)/20:4(8Z,11Z,14Z,17Z)) (SMP0097086, PW098109)

Organism: Drosophila melanogaster
Category: Metabolic

## Description
Cardiolipin (CL) is an important component of the inner mitochondrial membrane where it constitutes about 20% of the total lipid composition. It is essential for the optimal function of numerous enzymes that are involved in mitochondrial energy metabolism (Wikipedia). Cardiolipin biosynthesis occurs mainly in the mitochondria, but there also exists an alternative synthesis route for CDP-diacylglycerol that takes place in the endoplasmic reticulum. This second route may supplement this pathway. All membrane-localized enzymes are coloured dark green in the image. First, dihydroxyacetone phosphate (or glycerone phosphate) from glycolysis is used by the cytosolic enzyme glycerol-3-phosphate dehydrogenase [NAD(+)] to synthesize sn-glycerol 3-phosphate. Second, the mitochondrial outer membrane enzyme glycerol-3-phosphate acyltransferase esterifies an acyl-group to the sn-1 position of sn-glycerol 3-phosphate to form 1-acyl-sn-glycerol 3-phosphate (lysophosphatidic acid or LPA). Third, the enzyme 1-acyl-sn-glycerol-3-phosphate acyltransferase converts LPA into phosphatidic acid (PA or 1,2-diacyl-sn-glycerol 3-phosphate) by esterifying an acyl-group to the sn-2 position of the glycerol backbone. PA is then transferred to the inner mitochondrial membrane to continue cardiolipin synthesis. Fourth, magnesium-dependent phosphatidate cytidylyltransferase catalyzes the conversion of PA into CDP-diacylglycerol. Fifth, CDP-diacylglycerol--glycerol-3-phosphate 3-phosphatidyltransferase synthesizes phosphatidylglycerophosphate (PGP). Sixth, phosphatidylglycerophosphatase and protein-tyrosine phosphatase dephosphorylates PGP to form phosphatidylglycerol (PG). Last, cardiolipin synthase catalyzes the synthesis of cardiolipin by transferring a phosphatidyl group from a second CDP-diacylglycerol to PG. It requires a divalent metal cation cofactor.

## Steps
1. NADH + Dihydroxyacetone phosphate + Hydrogen Ion => NAD + Glycerol 3-phosphate; catalysed by Glycerol-3-phosphate dehydrogenase [NAD(+)], cytoplasmic (Gpdh)
2. Myristoleoyl-CoA + Glycerol 3-phosphate => Coenzyme A + LPA(14:1(9Z)/0:0); catalysed by BcDNA.GH07066 (mino)
3. Myristoleoyl-CoA + LPA(14:1(9Z)/0:0) => Coenzyme A + PA(14:1(9Z)/14:1(9Z)); catalysed by 1-acyl-sn-glycerol-3-phosphate acyltransferase (Agpat1)
4. Transport: PA(14:1(9Z)/14:1(9Z)) [Mitochondrial Outer Membrane] => PA(14:1(9Z)/14:1(9Z)) [Mitochondrial Inner Membrane]
5. Cytidine triphosphate + PA(14:1(9Z)/14:1(9Z)) => CDP-DG(14:1(9Z)/14:1(9Z)) + Pyrophosphate; catalysed by Phosphatidate cytidylyltransferase (CdsA-RA); EC 2.7.7.41
6. CDP-DG(14:1(9Z)/14:1(9Z)) + Glycerol 3-phosphate => Cytidine monophosphate + PGP(14:1(9Z)/14:1(9Z)); catalysed by CDP-diacylglycerol--glycerol-3-phosphate 3-phosphatidyltransferase (PL D); EC 2.7.8.5
7. Water + PGP(14:1(9Z)/14:1(9Z)) => PG(14:1(9Z)/14:1(9Z)) + Phosphate; catalysed by Phosphatidylglycerophosphatase and protein-tyrosine phosphatase 1 (PTPMT1)
8. CDP-DG(20:1(11Z)/20:4(8Z,11Z,14Z,17Z)) + PG(14:1(9Z)/14:1(9Z)) => Cytidine monophosphate + CL(14:1(9Z)/14:1(9Z)/20:1(11Z)/20:4(8Z,11Z,14Z,17Z)); catalysed by Probable cardiolipin synthase (CMP-forming) (CLS)

## Linked pathways
Glycolysis via Dihydroxyacetone phosphate

## Proteins
Phosphatidate cytidylyltransferase (CdsA-RA, B6IDT4); BcDNA.GH07066 (mino, Q9Y137); 1-acyl-sn-glycerol-3-phosphate acyltransferase (Agpat1, Q9VYJ4); Glycerol-3-phosphate dehydrogenase [NAD(+)], cytoplasmic (Gpdh, Q9VML0); CDP-diacylglycerol--glycerol-3-phosphate 3-phosphatidyltransferase (PL D, Q9VE36); Phosphatidylglycerophosphatase and protein-tyrosine phosphatase 1 (PTPMT1, Q9VCI6); Probable cardiolipin synthase (CMP-forming) (CLS, Q9VBN4)

## Metabolites
CDP-DG(14:1(9Z)/14:1(9Z)); CDP-DG(20:1(11Z)/20:4(8Z,11Z,14Z,17Z)); CL(14:1(9Z)/14:1(9Z)/20:1(11Z)/20:4(8Z,11Z,14Z,17Z)); Coenzyme A; Cytidine monophosphate; Cytidine triphosphate; Dihydroxyacetone phosphate; Glycerol 3-phosphate; Hydrogen Ion; LPA(14:1(9Z)/0:0); Myristoleoyl-CoA; NAD; NADH; PA(14:1(9Z)/14:1(9Z)); PG(14:1(9Z)/14:1(9Z)); PGP(14:1(9Z)/14:1(9Z)); Phosphate; Pyrophosphate; Water